KG10 (YunliEricHsieh/IMIC): Transport, Mitochondrial
Organism: an organism or community that the file does not name
4 reactions and 1 gene.
The model file names no subsystems; reactions are grouped by the subsystem or pathway that their identifiers have in BiGG, VMH, KEGG or MetaCyc, so a group may be only a fragment of its pathway.

- L-Proline [cytosol] -> L-Proline [extracellular space]. L-proline transport via diffusion (extracellular to periplasm), encoded by gene-HLX51_05145.
- L-Valine [extracellular space] + H+ [extracellular space] <-> H+ [cytosol] + L-Valine [cytosol]. L-valine transport in via proton symport, no gene assigned.
- L-Asparagine [extracellular space] + H+ [extracellular space] <-> L-Asparagine [cytosol] + H+ [cytosol]. L-asparagine transport in via proton symport, no gene assigned.
- H+ [extracellular space] + L-Arginine [extracellular space] <-> L-Arginine [cytosol] + H+ [cytosol]. ARGt2, no gene assigned.